One subsystem of KBase model GCF_001412595.1, a genome-scale metabolic model of Massilia sp. WG5: 5 reactions and 20 genes.
The model file names no subsystems; reactions are grouped by the subsystem or pathway that their identifiers have in BiGG, VMH, KEGG or MetaCyc, so a group may be only a fragment of its pathway.

- NAD + CoA + 3-Oxopropanoate <-> NADH + CO2 + Acetyl-CoA in the cytosol. 3-Oxopropanoate:NAD+ oxidoreductase (decarboxylating, CoA-acetylating) (EC 1.2.1.18, 1.2.1.27), encoded by AM586_RS06190. KEGG R00705.
- L-Alanine + 3-Oxopropanoate <-> Pyruvate + beta-Alanine in the cytosol. L-Alanine:3-oxopropanoate aminotransferase (EC 2.6.1.18), encoded by AM586_RS06185 and AM586_RS25620. KEGG R00907.
- NADH + 2 H+ + beta-Alanine <-> H2O + NAD + 3-Aminopropanal in the cytosol. 3-aminopropanal:NAD+ oxidoreductase (EC 1.2.1.-, 1.2.1.19, 1.2.1.3), encoded by AM586_RS06430 and AM586_RS16850 and AM586_RS11340 and AM586_RS04635 and AM586_RS11175 and AM586_RS06095 and AM586_RS27530 and AM586_RS25610 and AM586_RS27515. KEGG R00904.
- ATP + beta-Alanine + Pantoate -> PPi + AMP + 2 H+ + PAN in the cytosol. (R)-Pantoate:beta-alanine ligase (AMP-forming) (EC 6.3.2.1), encoded by AM586_RS19240. KEGG R02473.
- 3-Hydroxypropanoyl-CoA <-> H2O + Acrylyl-CoA in the cytosol. 3-Hydroxypropionyl-CoA hydro-lyase (EC 4.2.1.116, 4.2.1.17), encoded by AM586_RS04455 and AM586_RS03715 and AM586_RS03705 and AM586_RS13365 and AM586_RS14560 and AM586_RS12385 and AM586_RS16415. KEGG R03045.

Genes: AM586_RS06190, AM586_RS06185, AM586_RS25620, AM586_RS04455, AM586_RS03715, AM586_RS03705, AM586_RS13365, AM586_RS14560, AM586_RS12385, AM586_RS16415, AM586_RS06430, AM586_RS16850, AM586_RS11340, AM586_RS04635, AM586_RS11175, AM586_RS06095, AM586_RS27530, AM586_RS25610, AM586_RS27515, AM586_RS19240

Subsystem: beta-Alanine metabolism